Malus_domestica_SEED_model (dengxiao01/model_contorl): Terpenoid backbone biosynthesis
Organism: Malus domestica
24 reactions and 33 genes.
The model file names no subsystems; reactions are grouped by the subsystem or pathway that their identifiers have in BiGG, VMH, KEGG or MetaCyc, so a group may be only a fragment of its pathway.

1. Isopentenyl-diphosphate delta3-delta2-isomerase (rxn00830_m0), EC 5.3.3.2
   Isopentenyldiphosphate <-> DMAPP  (mitochondria_0)
   Genes: MDP0000198327 or MDP0000132723

2. Dimethylallyl-diphosphate:isopentenyl-diphosphate (rxn01213_m0), EC 2.5.1.1
   Isopentenyldiphosphate + DMAPP -> PPi + H+ + Geranyldiphosphate  (mitochondria_0)
   Genes: MDP0000924612 or MDP0000299402 or MDP0000265913 or MDP0000140046 or MDP0000198736

3. trans trans Farnesyl diphosphate isopentenyl diphosphate farnesyltranstransferase m0 (rxn01486_m0), EC 2.5.1.29
   Isopentenyldiphosphate + Farnesyldiphosphate -> PPi + H+ + Geranylgeranyl diphosphate  (mitochondria_0)
   Genes: (MDP0000668869 or MDP0000576390 or MDP0000195251 or MDP0000128359) or (MDP0000619097 or MDP0000311726 or MDP0000279433 or MDP0000743454 or MDP0000146992) or (MDP0000668869 or MDP0000576390 or MDP0000195251 or MDP0000128359)

4. trans trans Farnesyl diphosphate isopentenyl diphosphate farnesyltranstransferase r0 (rxn01486_r0), EC 2.5.1.29
   Isopentenyldiphosphate + Farnesyldiphosphate -> PPi + H+ + Geranylgeranyl diphosphate  (endoplasmic_Reticulum_0)
   Genes: (MDP0000668869 or MDP0000576390 or MDP0000195251 or MDP0000128359) or (MDP0000619097 or MDP0000311726 or MDP0000279433 or MDP0000743454 or MDP0000146992) or (MDP0000668869 or MDP0000576390 or MDP0000195251 or MDP0000128359)

5. Mevalonate NADP plus oxidoreductase CoA acylating (rxn01501_c0), EC 1.1.1.34
   2 NADPH + 2 H+ + HMG-CoA -> 2 NADP + CoA + Mevalonic acid  (cytosol_0)
   Genes: MDP0000372490 or MDP0000312032 or MDP0000251253 or MDP0000268909 or MDP0000197886

6. ATP:(R)-mevalonate 5-phosphotransferase (rxn01607_c0), EC 2.7.1.36
   ATP + Mevalonic acid -> ADP + H+ + 5-phosphomevalonate  (cytosol_0)
   Genes: MDP0000025413 or MDP0000056935

7. ATP:(R)-5-phosphomevalonate phosphotransferase (rxn02322_c0), EC 2.7.4.2
   ATP + H+ + 5-phosphomevalonate <-> ADP + 5-diphosphomevalonate  (cytosol_0)
   Genes: MDP0000130391 or MDP0000153970 or MDP0000537777

8. ATP R 5 diphosphomevalonate carboxy lyase adding ATP isopentenyl diphosphate forming (rxn00829_c0), EC 4.1.1.33
   ATP + 5-diphosphomevalonate -> ADP + Phosphate + CO2 + Isopentenyldiphosphate  (cytosol_0)
   Genes: MDP0000156057 or MDP0000135982

9. Isopentenyl-diphosphate delta3-delta2-isomerase (rxn00830_c0), EC 5.3.3.2
   Isopentenyldiphosphate <-> DMAPP  (cytosol_0)
   Genes: MDP0000198327 or MDP0000132723

10. Dimethylallyl-diphosphate:isopentenyl-diphosphate (rxn01213_c0), EC 2.5.1.1
   Isopentenyldiphosphate + DMAPP -> PPi + H+ + Geranyldiphosphate  (cytosol_0)
   Genes: MDP0000924612 or MDP0000299402 or MDP0000265913 or MDP0000140046 or MDP0000198736

11. Geranyl-diphosphate:isopentenyl-diphosphate geranyltrans-transferase (rxn01466_c0), EC 2.5.1.10
   Isopentenyldiphosphate + Geranyldiphosphate -> PPi + H+ + Farnesyldiphosphate  (cytosol_0)
   Genes: MDP0000924612 or MDP0000299402 or MDP0000265913 or MDP0000140046 or MDP0000198736

12. Mevalonate NADP plus oxidoreductase CoA acylating r0 (rxn01501_r0), EC 1.1.1.34
   2 NADPH + 2 H+ + HMG-CoA -> 2 NADP + CoA + Mevalonic acid  (endoplasmic_Reticulum_0)
   Genes: MDP0000372490 or MDP0000312032 or MDP0000251253 or MDP0000268909 or MDP0000197886

13. ATP:(R)-5-phosphomevalonate phosphotransferase (rxn02322_x0), EC 2.7.4.2
   ATP + H+ + 5-phosphomevalonate <-> ADP + 5-diphosphomevalonate  (peroxisome_0)
   Genes: MDP0000130391 or MDP0000153970 or MDP0000537777

14. ATP R 5 diphosphomevalonate carboxy lyase adding ATP isopentenyl diphosphate forming x0 (rxn00829_x0), EC 4.1.1.33
   ATP + 5-diphosphomevalonate -> ADP + Phosphate + CO2 + Isopentenyldiphosphate  (peroxisome_0)
   Genes: MDP0000156057 or MDP0000135982

15. CTP: 2-C-Methyl-D-erythritol 4-phosphate cytidylyltransferase (rxn03907_d0), EC 2.7.7.60
   CTP + 2-C-methyl-D-erythritol4-phosphate <-> PPi + 4--cytidine5-diphospho-2-C-methyl-D-erythritol  (stroma_0)
   Genes: unknown gene

16. ATP 4 Cytidine 5 diphospho 2 C methyl D erythritol 2 phosphotransferase d0 (rxn03908_d0), EC 2.7.1.148
   ATP + 4--cytidine5-diphospho-2-C-methyl-D-erythritol -> ADP + H+ + 2-phospho-4--cytidine5-diphospho-2-C-methyl-D-erythritol  (stroma_0)
   Genes: MDP0000267339

17. 2 Phospho 4 cytidine 5 diphospho 2 C methyl D erythritol CMP lyase cyclizing d0 (rxn03910_d0), EC 4.6.1.12
   2-phospho-4--cytidine5-diphospho-2-C-methyl-D-erythritol -> CMP + 2-C-methyl-D-erythritol2-4-cyclodiphosphate  (stroma_0)
   Genes: MDP0000265911

18. 1-Deoxy-D-xylulose-5-phosphate isomeroreductase (rxn03958_d0), EC 1.1.1.267
   NADP + 2-C-methyl-D-erythritol4-phosphate <-> NADPH + H+ + 1-deoxy-D-xylulose5-phosphate  (stroma_0)
   Genes: MDP0000847583

19. isopentenyl-diphosphate:NAD(P)+ oxidoreductase (rxn04113_d0), EC 1.17.1.2
   NADPH + H+ + 1-Hydroxy-2-methyl-2-butenyl 4-diphosphate -> H2O + NADP + Isopentenyldiphosphate  (stroma_0)
   Genes: MDP0000762895 or MDP0000029783

20. Isopentenyl-diphosphate delta3-delta2-isomerase (rxn00830_d0), EC 5.3.3.2
   Isopentenyldiphosphate <-> DMAPP  (stroma_0)
   Genes: MDP0000198327 or MDP0000132723

21. trans trans Farnesyl diphosphate isopentenyl diphosphate farnesyltranstransferase d0 (rxn01486_d0), EC 2.5.1.29
   Isopentenyldiphosphate + Farnesyldiphosphate -> PPi + H+ + Geranylgeranyl diphosphate  (stroma_0)
   Genes: (MDP0000668869 or MDP0000576390 or MDP0000195251 or MDP0000128359) or (MDP0000619097 or MDP0000311726 or MDP0000279433 or MDP0000743454 or MDP0000146992) or (MDP0000668869 or MDP0000576390 or MDP0000195251 or MDP0000128359)

22. dimethyallyl diphosphate:NADP+ oxidoreductase (rxn04996_d0), EC 1.17.1.2
   NADPH + H+ + 1-Hydroxy-2-methyl-2-butenyl 4-diphosphate -> H2O + NADP + DMAPP  (stroma_0)
   Genes: MDP0000762895 or MDP0000029783

23. 1-hydroxy-2-methyl-2-(E)-butenyl 4-diphosphate reductase (dmpp) (rxn08352_d0), EC 1.17.1.2
   NADH + H+ + 1-Hydroxy-2-methyl-2-butenyl 4-diphosphate -> H2O + NAD + DMAPP  (stroma_0)
   Genes: MDP0000762895 or MDP0000029783

24. isopentenyl diphosphate NAD plus oxidoreductase d0 (rxn08756_d0), EC 1.17.1.2
   NADH + H+ + 1-Hydroxy-2-methyl-2-butenyl 4-diphosphate -> H2O + NAD + Isopentenyldiphosphate  (stroma_0)
   Genes: MDP0000762895 or MDP0000029783